sf301 (PaulineGHG/aucomana): ethanolamine utilization
Organism: an organism or community that the file does not name
4 reactions and 10 genes.

1. acetate kinase
   ATP + acetate ⇌ ADP + acetyl phosphate  (cytosol)
   Genes: (SF3155) or (SF2372) or (SF1859)

2. phosphotransacetylase
   phosphate + acetyl-CoA ⇌ acetyl phosphate + CoA  (cytosol)
   Genes: (SF2373) or (SF2586) or (SF2505)

3. alcohol dehydrogenase
   ethanol + NAD+ ⇌ acetaldehyde + NADH + H+  (cytosol)
   Genes: (SF3627) or (SF1747) or (SF1240) or (SF0514)

4. acetaldehyde:NAD+ oxidoreductase (CoA-acetylating)
   acetaldehyde + CoA + NAD+ ⇌ acetyl-CoA + NADH + H+  (cytosol)
   Genes: SF1240

Genes: SF1240, SF3155, SF2372, SF1859, SF3627, SF1747, SF0514, SF2373, SF2586, SF2505